One subsystem of Gut microbiome atlas model msp_0082c, a genome-scale metabolic model of Providencia rettgeri 2 (metagenomic species pangenome msp_0082c): 14 reactions.
The model file names no subsystems; reactions are grouped by the subsystem or pathway that their identifiers have in BiGG, VMH, KEGG or MetaCyc, so a group may be only a fragment of its pathway.

1. L-Tyrosine:2-oxoglutarate aminotransferase, EC 2.6.1.1, 2.6.1.1, 2.6.1.9, 2.6.1.5, 2.6.1.57, 2.6.1.9
   2-Oxoglutarate + L-Tyrosine <=> L-Glutamate + p-hydroxyphenylpyruvate  (cytosol)

2. 2-octaprenyl-6-hydroxyphenol methylase, EC 2.1.1.64
   S-Adenosyl-L-methionine + 2-Octaprenyl-6-hydroxyphenol => S-Adenosyl-homocysteine + H+ + 2-Octaprenyl-6-methoxyphenol  (cytosol)

3. 3-demethylubiquinone-9 3-o-methyltransferase, EC 2.1.1.64
   S-Adenosyl-L-methionine + 2-Octaprenyl-3-methyl-5-hydroxy-6-methoxy-1,4-benzoquinone <=> S-Adenosyl-homocysteine + Ubiquinone-8  (cytosol)

4. S-adenosyl-L-methionine:3-polyprenylcatechol 1-O-methyltransferase, EC 2.1.1.-
   S-Adenosyl-L-methionine + 3-Polyprenylcatechol <=> S-Adenosyl-homocysteine + 2-Polyprenyl-6-methoxyphenol  (cytosol)

5. rxn03397, EC 2.1.1.-
   S-Adenosyl-L-methionine + 2-Octaprenyl-6-methoxy-1,4-benzoquinone => S-Adenosyl-homocysteine + H+ + 2-Octaprenyl-3-methyl-6-methoxy-1,4-benzoquinone  (cytosol)

6. rxn04673, EC 2.5.1.-
   1-4-Dihydroxy-2-naphthoate + Phytyl diphosphate => CO2 + PPi + H+ + Demethylphylloquinone  (cytosol)

7. rxn04674, EC 2.1.1.-
   S-Adenosyl-L-methionine + Demethylphylloquinone => S-Adenosyl-homocysteine + H+ + Vitamin K1  (cytosol)

8. S-adenosyl-L-methionine:gamma-tocopherol 5-O-methyltransferase, EC 2.1.1.95
   S-Adenosyl-L-methionine + gamma-Tocopherol => S-Adenosyl-homocysteine + H+ + Vitamin E  (cytosol)

9. s-adenosylmethione:2-demethylmenaquinol methyltransferase, EC 2.1.1.-
   S-Adenosyl-L-methionine + H+ + 2dmmq7 => S-Adenosyl-homocysteine + mql7  (cytosol)

10. rxn07335, EC 2.1.1.95
   S-Adenosyl-L-methionine + delta-Tocopherol => S-Adenosyl-homocysteine + H+ + beta-Tocopherol  (cytosol)

11. 2-succinyl-5-enolpyruvyl-6-hydroxy-3-cyclohexene-1-carboxylate, EC 2.2.1.9
   2-Oxoglutarate + H+ + Isochorismate => CO2 + 2-Succinyl-5-enolpyruvyl-6-hydroxy-3-cyclohexene-1-carboxylate  (cytosol)

12. 2-succinyl-6-hydroxy-2,4-cyclohexadiene-1-carboxylate synthase, EC 4.2.99.20
   2-Succinyl-5-enolpyruvyl-6-hydroxy-3-cyclohexene-1-carboxylate => Pyruvate + SHCHC  (cytosol)

13. O-succinylbenzoate-CoA synthase, EC 4.2.1.-, 4.2.1.113
   SHCHC => H2O + Succinylbenzoate  (cytosol)

14. O-Succinylbenzoate:CoA ligase (AMP-forming), EC 6.2.1.26
   ATP + CoA + H+ + Succinylbenzoate => PPi + AMP + Succinylbenzoyl-CoA  (cytosol)

Subsystem: Ubiquinone and other terpenoid-quinone biosynthesis